D-Amino acid metabolism - Klebsiella pneumoniae subsp. pneumoniae KPNIH24
KEGG pathway kph00470
Organism: Klebsiella pneumoniae subsp. pneumoniae KPNIH24 (Prokaryotes > Bacteria > Enterobacteria > Klebsiella)
Projected from a reference pathway through KEGG orthologs, so not all of it need apply to this organism.
Class: Metabolism > Metabolism of other amino acids

[Reactions]
* L-Arginine <=> D-Arginine (R00567, EC 5.1.1.10). Catalysed by amino-acid racemase: KPNIH24_07200.
* L-Alanine <=> D-Alanine (R00401, EC 5.1.1.1). Catalysed by alanine racemase: KPNIH24_11950, alr (KPNIH24_01490).
* D-Alanine => D-Alanyl-D-alanine. ATP + 2 D-Alanine <=> ADP + Orthophosphate + D-Alanyl-D-alanine (R01150, EC 6.3.2.4). Catalysed by D-alanine-D-alanine ligase: KPNIH24_23490, ddl (KPNIH24_04120).
* L-Glutamine <=> D-Glutamine (R00579, EC 5.1.1.10). Catalysed by amino-acid racemase: KPNIH24_07200.
* D-Glutamine => D-Glutamate. D-Glutamine + H2O <=> D-Glutamate + Ammonia (R01579, EC 3.5.1.2). Catalysed by glutaminase: KPNIH24_15455.
* D-Glutamate => UDP-N-acetylmuramoyl-L-alanyl-D-glutamate. ATP + UDP-N-acetylmuramoyl-L-alanine + D-Glutamate <=> ADP + Orthophosphate + UDP-N-acetylmuramoyl-L-alanyl-D-glutamate (R02783, EC 6.3.2.9). Catalysed by UDP-N-acetylmuramoylalanine--D-glutamate ligase: murD (KPNIH24_04100).
* N-Acetyl-D-glutamate <=> N-Acetyl-L-glutamate (R13097, EC 5.1.1.25). Catalysed by L-Ala-D/L-Glu epimerase / N-acetyl-D-glutamate racemase: KPNIH24_17115.
* L-Glutamate <=> D-Glutamate (R00260, EC 5.1.1.3). Catalysed by glutamate racemase: KPNIH24_00560.
* L-Serine <=> D-Serine (R00589, EC 5.1.1.10). Catalysed by amino-acid racemase: KPNIH24_07200.
* D-Serine <=> Pyruvate. D-Serine <=> Pyruvate + Ammonia (R00221, EC 4.3.1.18). Catalysed by D-serine dehydratase: KPNIH24_26125, KPNIH24_03295.
* L-Ornithine <=> D-Ornithine (R00672, EC 5.1.1.10). Catalysed by amino-acid racemase: KPNIH24_07200.
* D-Phenylalanine => Phenylpyruvate. D-Phenylalanine + H2O + Quinone <=> Phenylpyruvate + Ammonia + Hydroquinone (R01374, EC 1.4.5.1). Catalysed by D-amino-acid dehydrogenase: KPNIH24_12660, KPNIH24_11945.
* L-Cysteine <=> D-Cysteine (R00903, EC 5.1.1.10). Catalysed by amino-acid racemase: KPNIH24_07200.
* D-Cysteine => Pyruvate. D-Cysteine + H2O <=> Hydrogen sulfide + Ammonia + Pyruvate (R01874, EC 4.4.1.15). Catalysed by D-cysteine desulfhydrase: KPNIH24_11395.
* LL-2,6-Diaminoheptanedioate <=> meso-2,6-Diaminoheptanedioate (R02735, EC 5.1.1.7). Catalysed by diaminopimelate epimerase: dapF (KPNIH24_00830).
* meso-2,6-Diaminoheptanedioate => L-Lysine. meso-2,6-Diaminoheptanedioate <=> L-Lysine + CO2 (R00451, EC 4.1.1.20). Catalysed by diaminopimelate decarboxylase: KPNIH24_07210.
* L-Lysine <=> D-Lysine (R00460, EC 5.1.1.10). Catalysed by amino-acid racemase: KPNIH24_07200.
